Lactobacillus paracasei subsp. paracasei Lpp219 (Tjmoutinho/Lactobacillus): Primary bile acid biosynthesis
Organism: Lacticaseibacillus paracasei subsp. paracasei Lpp219
6 reactions and 3 genes.
The model file names no subsystems; reactions are grouped by the subsystem or pathway that their identifiers have in BiGG, VMH, KEGG or MetaCyc, so a group may be only a fragment of its pathway.

reaction | equation | compartment | EC | gene rule | PMID
chenodeoxycholoyltaurine amidohydrolase | H2O + Taurochenodeoxycholate <=> Taurine + Chenodiol | cytosol | 3.5.1.24, 3.5.1.74 | 1256196_._3_._peg_._1080 or 1256196_._3_._peg_._84 | -
Taurocholate amidohydrolase | H2O + Taurocholate <=> Taurine + Cholate | cytosol | 3.5.1.24 | 1256196_._3_._peg_._1080 or 1256196_._3_._peg_._84 | -
Glycocholate amidohydrolase | H2O + Glycocholate <=> Glycine + Cholate | cytosol | 3.5.1.24 | 1256196_._3_._peg_._1080 or 1256196_._3_._peg_._84 | -
Glycochenodeoxycholate amidohydrolase | H2O + Glycochenodeoxycholate <=> Glycine + Chenodiol | cytosol | 3.5.1.24 | 1256196_._3_._peg_._1080 or 1256196_._3_._peg_._84 | -
3alpha,7alpha,12alpha-trihydroxy-5beta-cholanoyl-CoA:propanoyl-CoA C-acyltransferase | Propionyl-CoA + Choloyl-CoA <=> CoA + 3alpha,7alpha,12alpha-Trihydroxy-5beta-24-oxocholestanoyl-CoA | cytosol | 2.3.1.176 | 1256196_._3_._peg_._161 | -
Propanoyl-CoA:acetyl-CoA C-acyltransferase | Propionyl-CoA + Chenodeoxycholoyl-CoA <=> CoA + 3alpha,7alpha-Dihydroxy-5beta-24-oxocholestanoyl-CoA | cytosol | 2.3.1.176 | 1256196_._3_._peg_._161 | -

Genes: 1256196_._3_._peg_._1080, 1256196_._3_._peg_._84, 1256196_._3_._peg_._161